One subsystem of AGORA2 Ruminiclostridium nov ERR1022440, a genome-scale metabolic model of Ruminiclostridium nov ERR1022440, version 2.01: 3 reactions and 9 genes.

reaction | equation | compartment | EC | gene rule | PMID
Arogenate dehydrogenase (NAD+) | L-Arogenate + NAD+ <=> CO2 + NADH + L-tyrosine | cytosol | 1.3.1.43 | ERR1022440.contigs.RAST.CDS.1985 | -
Arogenate dehydrogenase (NADP+) | L-Arogenate + NADP+ <=> CO2 + NADPH + L-tyrosine | cytosol | 1.3.1.78 | ERR1022440.contigs.RAST.CDS.1985 | -
Tyrosine Transaminase | 2-Oxoglutarate + L-tyrosine <=> 3-(4-hydroxyphenyl)pyruvate + L-glutamate | cytosol | 2.6.1.1, 2.6.1.5, 2.6.1.57, 2.6.1.9 | (ERR1022440.contigs.RAST.CDS.2014 or ERR1022440.contigs.RAST.CDS.1055 or ERR1022440.contigs.RAST.CDS.71 or ERR1022440.contigs.RAST.CDS.629 or ERR1022440.contigs.RAST.CDS.765 or ERR1022440.contigs.RAST.CDS.2743 or ERR1022440.contigs.RAST.CDS.1247) or ERR1022440.contigs.RAST.CDS.1247 or (ERR1022440.contigs.RAST.CDS.2734 and unknown gene) | -

Subsystem: Tyrosine metabolism